One subsystem of Bacteroidota (hariszaf/metabolic_toy_model), a genome-scale metabolic model of an organism or community that the file does not name: 9 reactions and 8 genes.
The model file names no subsystems; reactions are grouped by the subsystem or pathway that their identifiers have in BiGG, VMH, KEGG or MetaCyc, so a group may be only a fragment of its pathway.

1. ATP:D-fructose-1-phosphate 6-phosphotransferase, EC 2.7.1.56
   ATP + D-fructose-1-phosphate => ADP + H+ + D-fructose-1,6-bisphosphate  (cytosol)
   Genes: ENSB:mwU0yR8VX4D7qGJ

2. D-Fructose 1-phosphate D-glyceraldehyde-3-phosphate-lyase, EC 4.1.2.13
   D-fructose-1-phosphate <=> Glycerone-phosphate + D-Glyceraldehyde  (cytosol)
   Genes: ENSB:c4bqOgAZWFLdmYS

3. L-Rhamnulose-1-phosphate lactaldehyde-lyase, EC 4.1.2.19
   L-Rhamnulose 1-phosphate <=> Glycerone-phosphate + L-Lactaldehyde  (cytosol)
   Genes: ENSB:OXi_MkZ1YfN0H2R and ENSB:OXi_MkZ1YfN0H2R

4. GDP-L-fucose:NADP+ 4-oxidoreductase (3,5-epimerizing), EC 1.1.1.271
   NADP + GDP-L-fucose <=> NADPH + H+ + GDP-4-dehydro-D-rhamnose  (cytosol)
   Genes: ENSB:uhh3njByAu7T_Ac

5. D-Glucitol:NAD+ 2-oxidoreductase, EC 1.1.1.124, 1.1.1.138, 1.1.1.14
   NAD + Sorbitol <=> NADH + H+ + D-Fructose  (cytosol)
   Genes: ENSB:OWs8Lzc40yn8zOi

6. D-Mannose 6-phosphate 1,6-phosphomutase, EC 5.4.2.8
   D-mannose-6-phosphate <=> D-Mannose1-phosphate  (cytosol)
   Genes: ENSB:TRdvOw4PAq5Mis6

7. GTP:alpha-D-mannose-1-phosphate guanylyltransferase, EC 2.7.7.13
   GTP + D-Mannose1-phosphate => PPi + GDP-mannose  (cytosol)
   Genes: ENSB:7A1Ojd7-0RBygEx

8. GDP-mannose 4,6-hydro-lyase (GDP-4-dehydro-6-deoxy-D-mannose-forming), EC 4.2.1.47
   GDP-mannose => H2O + GDP-4-dehydro-D-rhamnose  (cytosol)
   Genes: ENSB:xxQA5Rc67fAoqrl

9. GDP:D-mannose-1-phosphate guanylyltransferase, EC 2.7.7.22
   GDP + D-Mannose1-phosphate => Phosphate + GDP-mannose  (cytosol)
   Genes: ENSB:7A1Ojd7-0RBygEx

Subsystem: Fructose and mannose metabolism